Cardiolipin Biosynthesis CL(a-13:0/i-18:0/i-14:0/a-13:0) (SMP0047334, PW048240)

Organism: Homo sapiens
Category: Disease

Description:
Cardiolipin (CL) is an important component of the inner mitochondrial membrane where it constitutes about 20% of the total lipid composition. It is essential for the optimal function of numerous enzymes that are involved in mitochondrial energy metabolism. (Wikipedia) Cardiolipin biosynthesis occurs mainly in the mitochondria, but there also exists an alternative synthesis route for CDP-diacylglycerol that takes place in the endoplasmic reticulum. This second route may supplement this pathway. All membrane-localized enzymes are coloured dark green in the image. First, dihydroxyacetone phosphate (or glycerone phosphate) from glycolysis is used by the cytosolic enzyme glycerol-3-phosphate dehydrogenase [NAD(+)] to synthesize sn-glycerol 3-phosphate. Second, the mitochondrial outer membrane enzyme glycerol-3-phosphate acyltransferase esterifies an acyl-group to the sn-1 position of sn-glycerol 3-phosphate to form 1-acyl-sn-glycerol 3-phosphate (lysophosphatidic acid or LPA). Third, the enzyme 1-acyl-sn-glycerol-3-phosphate acyltransferase converts LPA into phosphatidic acid (PA or 1,2-diacyl-sn-glycerol 3-phosphate) by esterifying an acyl-group to the sn-2 position of the glycerol backbone. PA is then transferred to the inner mitochondrial membrane to continue cardiolipin synthesis. Fourth, magnesium-dependent phosphatidate cytidylyltransferase catalyzes the conversion of PA into CDP-diacylglycerol. Fifth, CDP-diacylglycerol--glycerol-3-phosphate 3-phosphatidyltransferase synthesizes phosphatidylglycerophosphate (PGP). Sixth, phosphatidylglycerophosphatase and protein-tyrosine phosphatase dephosphorylates PGP to form phosphatidylglycerol (PG). Last, cardiolipin synthase catalyzes the synthesis of cardiolipin by transferring a phosphatidyl group from a second CDP-diacylglycerol to PG. It requires a divalent metal cation cofactor. Newly synthesized cardiolipins undergo remodeling, a process carried out by the enzyme tafazzin. A mutated tafazzin gene disrupts this post-synthetic remodeling and causes Barth syndrome (BTHS), an X-linked human disease (PMID: 16973164). BTHS patients seem to lack acyl specificity and consequently, many potential cardiolipin species can exist (PMID: 16226238).

Reactions and transport:
1. NADH + Dihydroxyacetone phosphate + Hydrogen Ion => NAD + Glycerol 3-phosphate; catalyst: Glycerol-3-phosphate dehydrogenase [NAD(+)], cytoplasmic (GPD1)
2. Anteisotridecanoyl-CoA + Glycerol 3-phosphate => Coenzyme A + LPA(a-13:0/0:0); catalyst: Glycerol-3-phosphate acyltransferase 1, mitochondrial (GPAM)
3. Isooctadecanoyl-CoA + LPA(a-13:0/0:0) => Coenzyme A + PA(a-13:0/i-18:0); catalyst: 1-acyl-sn-glycerol-3-phosphate acyltransferase epsilon (AGPAT5)
4. Cytidine triphosphate + PA(a-13:0/i-18:0) => CDP-DG(a-13:0/i-18:0) + Pyrophosphate; catalyst: Phosphatidate cytidylyltransferase 2 (CDS2); EC 2.7.7.41
5. CDP-DG(a-13:0/i-18:0) + Glycerol 3-phosphate => Cytidine monophosphate + PGP(a-13:0/i-18:0); catalyst: CDP-diacylglycerol--glycerol-3-phosphate 3-phosphatidyltransferase, mitochondrial (PGS1); EC 2.7.8.5
6. Water + PGP(a-13:0/i-18:0) => PG(a-13:0/i-18:0) + Phosphate; catalyst: Phosphatidylglycerophosphatase and protein-tyrosine phosphatase 1 (PTPMT1)
7. PG(a-13:0/i-18:0) + CDP-DG(i-14:0/a-13:0) => Cytidine monophosphate + CL(a-13:0/i-18:0/i-14:0/a-13:0); catalyst: Cardiolipin synthase (CRLS1)

Linked pathways:
Glycolysis via Dihydroxyacetone phosphate

Proteins:
Phosphatidate cytidylyltransferase 2 (CDS2, O95674); Cardiolipin synthase (CRLS1, Q9UJA2); CDP-diacylglycerol--glycerol-3-phosphate 3-phosphatidyltransferase, mitochondrial (PGS1, Q32NB8); Glycerol-3-phosphate acyltransferase 1, mitochondrial (GPAM, Q9HCL2); Glycerol-3-phosphate dehydrogenase [NAD(+)], cytoplasmic (GPD1, P21695); Phosphatidylglycerophosphatase and protein-tyrosine phosphatase 1 (PTPMT1, Q8WUK0); 1-acyl-sn-glycerol-3-phosphate acyltransferase epsilon (AGPAT5, Q9NUQ2)

Metabolites:
Anteisotridecanoyl-CoA; CDP-DG(a-13:0/i-18:0); CDP-DG(i-14:0/a-13:0); CL(a-13:0/i-18:0/i-14:0/a-13:0); Coenzyme A; Cytidine monophosphate; Cytidine triphosphate; Dihydroxyacetone phosphate; Glycerol 3-phosphate; Hydrogen Ion; Isooctadecanoyl-CoA; LPA(a-13:0/0:0); NAD; NADH; PA(a-13:0/i-18:0); PG(a-13:0/i-18:0); PGP(a-13:0/i-18:0); Phosphate; Pyrophosphate; Water

References:
PMID 16678169, PMID 21173190, PMID 22409430, PMID 18238778, PMID 16460752, PMID 24549054, PMID 7772607, PMID 14702039, PMID 17974005